De Novo Triacylglycerol Biosynthesis TG(21:0/15:0/15:0) (SMP0026321, PW027196)

Organism: Homo sapiens
Category: Metabolic

Summary
A triglyceride (TG, triacylglycerol, TAG, or triacylglyceride) is an ester derived from glycerol and three fatty acids. Triglycerides are the main constituents of body fat in humans and other animals, as well as vegetable fat. They are also present in the blood to enable the bidirectional transference of adipose fat and blood glucose from the liver, and are a major component of human skin oils. (Wikipedia) De novo biosynthesis of triglycerides is also known as the phosphatidic acid pathway, and it is mainly associated with the liver and adipose tissue. All membrane-localized enzymes are coloured dark green in the image. First, dihydroxyacetone phosphate (or glycerone phosphate) from glycolysis is used by the cytosolic enzyme glycerol-3-phosphate dehydrogenase [NAD(+)] to synthesize sn-glycerol 3-phosphate. Second, the mitochondrial outer membrane enzyme glycerol-3-phosphate acyltransferase esterifies an acyl-group to the sn-1 position of sn-glycerol 3-phosphate to form 1-acyl-sn-glycerol 3-phosphate (lysophosphatidic acid or LPA). The next three steps are localized to the endoplasmic reticulum membrane. The enzyme 1-acyl-sn-glycerol-3-phosphate acyltransferase converts LPA into phosphatidic acid (1,2-diacyl-sn-glycerol 3-phosphate) by esterifying an acyl-group to the sn-2 position of the glycerol backbone. Next, magnesium-dependent phosphatidate phosphatase catalyzes the conversion of phosphatidic acid into diacylglycerol. Last, the enzyme diacylglycerol O-acyltransferase synthesizes triacylglycerol from diacylglycerol and a fatty acyl-CoA.

Steps
1. NADH + Dihydroxyacetone phosphate + Hydrogen Ion => NAD + Glycerol 3-phosphate; catalysed by Glycerol-3-phosphate dehydrogenase [NAD(+)], cytoplasmic (GPD1)
2. Heneicosanoyl-CoA + Glycerol 3-phosphate => Coenzyme A + LPA(21:0/0:0); catalysed by Glycerol-3-phosphate acyltransferase 1, mitochondrial (GPAM)
3. LPA(21:0/0:0) + Pentadecanoyl-CoA => Coenzyme A + PA(21:0/15:0); catalysed by 1-acyl-sn-glycerol-3-phosphate acyltransferase alpha (AGPAT1)
4. Water + PA(21:0/15:0) => DG(21:0/15:0/0:0) + Phosphate; catalysed by Phosphatidate phosphatase LPIN1 (LPIN1)
5. DG(21:0/15:0/0:0) + Pentadecanoyl-CoA => Coenzyme A + TG(21:0/15:0/15:0); catalysed by Diacylglycerol O-acyltransferase 1 (DGAT1)

Linked pathways
Glycolysis via Dihydroxyacetone phosphate

Proteins
Glycerol-3-phosphate acyltransferase 1, mitochondrial (GPAM, Q9HCL2); Glycerol-3-phosphate dehydrogenase [NAD(+)], cytoplasmic (GPD1, P21695); 1-acyl-sn-glycerol-3-phosphate acyltransferase alpha (AGPAT1, Q99943); Diacylglycerol O-acyltransferase 1 (DGAT1, O75907); Phosphatidate phosphatase LPIN1 (LPIN1, Q14693)

Metabolites
Coenzyme A; DG(21:0/15:0/0:0); Dihydroxyacetone phosphate; Glycerol 3-phosphate; Heneicosanoyl-CoA; Hydrogen Ion; LPA(21:0/0:0); NAD; NADH; PA(21:0/15:0); Pentadecanoyl-CoA; Phosphate; TG(21:0/15:0/15:0); Water

References
PMID 18238778, PMID 21873652, PMID 16214399, PMID 8944226, PMID 24549054, PMID 7772607, PMID 14702039, PMID 17974005